One subsystem of iSG676_cb (TrinhLab/ctherm-gem), a genome-scale metabolic model of an organism or community that the file does not name: 3 reactions and 4 genes.
The model file names no subsystems; reactions are grouped by the subsystem or pathway that their identifiers have in BiGG, VMH, KEGG or MetaCyc, so a group may be only a fragment of its pathway.

1. Propionyladenylate:CoA propionyltransferase
   CoA + Propionyladenylate ⇌ AMP + H+ + Propanoyl-CoA  (cytosol)
   Genes: CLO1313_RS08515

2. Propionyl-CoA carboxylase, EC 6.4.1.3
   ATP + CO2 + H2O + Propanoyl-CoA → ADP + 2 H+ + (S)-Methylmalonyl-CoA + Phosphate  (cytosol)
   Genes: CLO1313_RS07700

3. 2 HydroxybutyrateNAD oxidoreductase, EC 1.1.1.27
   2 Hydroxybutyrate + NAD+ → 2-Oxobutanoate + H+ + NADH  (cytosol)
   Genes: CLO1313_RS05890 or CLO1313_RS09495

Subsystem: Propanoate metabolism